One subsystem of AC (cumbof/muODE), a genome-scale metabolic model of an organism or community that the file does not name: 3 reactions and 1 gene.

1. 3-oxoadipate:NAD+ oxidoreductase, EC 1.3.1.32
   H+ + NADH + Maleylacetate => NAD + 3-Oxoadipate  (cytosol)
   Genes: CP102254_1_1809

2. 3-oxoadipate:NADP+ oxidoreductase, EC 1.3.1.32
   H+ + NADPH + Maleylacetate => NADP + 3-Oxoadipate  (cytosol)
   Genes: CP102254_1_1809

3. maleylacetate reductase, EC 1.3.1.32
   H+ + NADH + 5-Methylmaleylacetate => NAD + 2-Methyl-3-oxoadipate  (cytosol)
   Genes: CP102254_1_1809

Subsystem: 1,4-dichlorobenzene degradation